Valine, leucine and isoleucine degradation in an organism or community that the file does not name
Subsystem of bin5.mdl (vicru93/Community-scale-metabolic-modelling-in-AD), a genome-scale metabolic model of an organism or community that the file does not name. It holds 6 reactions and 5 genes.
The model file names no subsystems; reactions are grouped by the subsystem or pathway that their identifiers have in BiGG, VMH, KEGG or MetaCyc, so a group may be only a fragment of its pathway.

1. L-Isoleucine:2-oxoglutarate aminotransferase, EC 2.6.1.42
   2-Oxoglutarate + L-Isoleucine ⇌ L-Glutamate + 3MOP  (cytosol)
   Genes: bin5.fa_assembly.RAST.CDS.548 and bin5.fa_assembly.RAST.CDS.548_mRNA

2. L-Valine:2-oxoglutarate aminotransferase, EC 2.6.1.42, 2.6.1.6
   2-Oxoglutarate + L-Valine ⇌ L-Glutamate + 3-Methyl-2-oxobutanoate  (cytosol)
   Genes: bin5.fa_assembly.RAST.CDS.548 and bin5.fa_assembly.RAST.CDS.548_mRNA

3. L-Leucine:2-oxoglutarate aminotransferase, EC 2.6.1.42, 2.6.1.67, 2.6.1.6
   2-Oxoglutarate + L-Leucine ⇌ L-Glutamate + 4MOP  (cytosol)
   Genes: bin5.fa_assembly.RAST.CDS.548 and bin5.fa_assembly.RAST.CDS.548_mRNA

4. L-leucine:NAD+ oxidoreductase(deaminating), EC 1.4.1.9
   H2O + NAD + L-Leucine ⇌ NADH + NH3 + H+ + 4MOP  (cytosol)
   Genes: bin5.fa_assembly.RAST.CDS.679 and bin5.fa_assembly.RAST.CDS.679_mRNA

5. L-Valine:NAD+ oxidoreductase(deaminating), EC 1.4.1.9, 1.4.1.-, 1.4.1.23
   H2O + NAD + L-Valine ⇌ NADH + NH3 + H+ + 3-Methyl-2-oxobutanoate  (cytosol)
   Genes: bin5.fa_assembly.RAST.CDS.679 and bin5.fa_assembly.RAST.CDS.679_mRNA

6. acetyl-CoA:propanoyl-CoA 2-C-acetyltransferase, EC 2.3.1.9, 2.3.1.16
   Acetyl-CoA + Propionyl-CoA ⇌ CoA + 2-Methylacetoacetyl-CoA  (cytosol)
   Genes: bin5.fa_assembly.RAST.CDS.10